One subsystem of Path2Models BMID000000142184, a genome-scale metabolic model of Pseudomonas putida HB3267: 20 reactions and 43 genes.
The model assigns no subsystems; reactions are grouped by the KEGG pathway of their KEGG reaction, so a group may be only a fragment of its pathway. Arrows are two-way because the pipeline did not curate directions.

1. Butanoyl-CoA:oxygen 2-oxidoreductase, EC 1.3.3.6, 1.3.8.1, 1.3.8.7, 1.3.99.-, 1.3.99.2, 1.3.99.3
   H(+) + crotonoyl-CoA(4-) + FADH2 ⇌ H(+) + butanoyl-CoA + FAD  (intracellular)
   Genes: B479_07370

2. butanal:NAD+ oxidoreductase (CoA-acylating), EC 1.2.1.10, 1.2.1.57
   H(+) + NADH(2-) + butanoyl-CoA ⇌ butanal + CoA + NAD(+)  (intracellular)
   Genes: B479_25870

3. (S)-3-Hydroxybutanoyl-CoA:NAD+ oxidoreductase, EC 1.1.1.157, 1.1.1.211, 1.1.1.35
   H(+) + NADH(2-) + acetoacetyl-CoA(4-) ⇌ (S)-3-hydroxybutanoyl-CoA(4-) + NAD(+)  (intracellular)
   Genes: B479_08300 or B479_13010 or B479_01940 or B479_13110 or B479_16035

4. (S)-3-Hydroxybutanoyl-CoA hydro-lyase, EC 4.2.1.-, 4.2.1.116, 4.2.1.17, 4.2.1.55
   H2O + crotonoyl-CoA(4-) ⇌ (S)-3-hydroxybutanoyl-CoA(4-)  (intracellular)
   Genes: B479_07185 or B479_08300 or B479_09035 or B479_13100 or B479_17090

5. (S)-3-Hydroxybutanoyl-CoA 3-epimerase, EC 5.1.2.3
   (R)-3-hydroxybutanoyl-CoA(4-) ⇌ (S)-3-hydroxybutanoyl-CoA(4-)  (intracellular)
   Genes: B479_08300

6. (S)-3-Hydroxybutanoyl-CoA:NADP+ oxidoreductase, EC 1.1.1.157, 1.1.1.35
   H(+) + acetoacetyl-CoA(4-) + NADPH ⇌ (S)-3-hydroxybutanoyl-CoA(4-) + NADP(+)  (intracellular)
   Genes: B479_01940 or B479_13110 or B479_16035 or B479_08300 or B479_13010

7. (R)-3-Hydroxybutanoate:NAD+ oxidoreductase, EC 1.1.1.30
   (R)-3-hydroxybutanoate + NAD(+) ⇌ H(+) + NADH(2-) + acetoacetate  (intracellular)
   Genes: B479_12720

8. (S)-3-hydroxy-3-methylglutaryl-CoA acetoacetate-lyase (acetyl-CoA-forming), EC 4.1.3.4
   acetoacetate + acetyl-CoA(4-) ⇌ (3S)-3-hydroxy-3-methylglutaryl-CoA(5-)  (intracellular)
   Genes: B479_15080

9. succinyl-CoA:acetoacetate CoA-transferase, EC 2.8.3.5
   acetoacetate + succinyl-CoA(5-) ⇌ acetoacetyl-CoA(4-) + succinate(2-)  (intracellular)
   Genes: B479_13685 or B479_13690

10. Acetyl-CoA:acetyl-CoA C-acetyltransferase, EC 2.3.1.16, 2.3.1.9
   CoA + acetoacetyl-CoA(4-) ⇌ 2 acetyl-CoA(4-)  (intracellular)
   Genes: B479_03420 or B479_07960 or B479_09025 or B479_16030 or B479_22460

11. (E)-Glutaconate CoA-transferase, EC 2.8.3.12
   H(+) + 2-hydroxyglutarate(2-) + acetyl-CoA(4-) ⇌ acetate + 2-Hydroxyglutaryl-CoA  (intracellular)
   Genes: B479_21510 or B479_21515

12. Acetyl-CoA:formate C-acetyltransferase, EC 1.97.1.4, 2.3.1.54
   CoA + pyruvate ⇌ acetyl-CoA(4-) + formate  (intracellular)
   Genes: B479_02170 or B479_02175 or B479_03275 or B479_03280 or B479_03285 or B479_17855 or B479_18925 or B479_26565

13. pyruvate:ferredoxin 2-oxidoreductase (CoA-acetylating), EC 1.2.7.-, 1.2.7.1
   H(+) + CO(2) + reduced ferredoxin + acetyl-CoA(4-) ⇌ CoA + oxidized ferredoxin + pyruvate  (intracellular)
   Genes: B479_02170 or B479_02175 or B479_03275 or B479_03280 or B479_03285 or B479_17855 or B479_18925 or B479_26565

14. 4-aminobutyrate transaminase (pyruvate dependent), EC 2.6.1.-, 2.6.1.96
   4-oxobutanoate + L-alanine zwitterion ⇌ 4-aminobutanoate + pyruvate  (intracellular)
   Genes: B479_13880

15. 4-aminobutanoate:2-oxoglutarate aminotransferase, EC 2.6.1.19
   4-oxobutanoate + L-glutamate ⇌ 4-aminobutanoate + 2-oxoglutarate  (intracellular)
   Genes: B479_13880

16. pyruvate:pyruvate acetaldehydetransferase (decarboxylating), EC 2.2.1.6, 4.1.3.18
   H(+) + 2 pyruvate ⇌ CO(2) + 2-acetyllactate  (intracellular)
   Genes: B479_12795 or B479_20555 or B479_21415 or B479_22730 or B479_22735

17. Acetoacetate:CoA ligase (AMP-forming), EC 6.2.1.16
   diphosphate(3-) + acetoacetyl-CoA(4-) + AMP ⇌ CoA + acetoacetate + ATP  (intracellular)
   Genes: B479_12710

18. Succinate:ubiquinone oxidoreductase, EC 1.3.5.1
   succinate(2-) + Ubiquinone ⇌ Ubiquinol + fumarate(2-)  (intracellular)
   Genes: B479_17870 or B479_17875 or B479_17880 or B479_17885

19. Butanoyl-CoA:(acceptor) 2,3-oxidoreductase, EC 1.3.1.44, 1.3.8.1, 1.3.99.2
   H(+) + NADH(2-) + crotonoyl-CoA(4-) ⇌ butanoyl-CoA + NAD(+)  (intracellular)
   Genes: B479_07370

20. R04254, EC 2.3.1.-
   CoA + poly(3-hydroxybutyrate) ⇌ (R)-3-hydroxybutanoyl-CoA(4-)  (intracellular)
   Genes: B479_24480 or B479_24490

Subsystem: Butanoate metabolism